# Microbial metabolism in diverse environments - Xanthomonas euroxanthea (part 1 of 2)
KEGG pathway xeu01120
Organism: Xanthomonas euroxanthea (Prokaryotes > Bacteria > other Gammaproteobacteria > Xanthomonas)
Derived from the reference map by orthology, which does not show that the pathway is active here.
Only part of this genome's gene assignments is listed here.
Class: Pathway map

Pentose phosphate pathway (Pentose phosphate cycle) (module M00004, complete in this genome)
(1) beta-D-Glucose 6-phosphate <=> D-Glucono-1,5-lactone 6-phosphate. beta-D-Glucose 6-phosphate + NADP+ <=> D-Glucono-1,5-lactone 6-phosphate + NADPH + H+ (R02736, EC 1.1.1.363, 1.1.1.49). Catalysed by glucose-6-phosphate 1-dehydrogenase: zwf (XSP_002255), XSP_003862. Alternatively: beta-D-Glucose 6-phosphate + NAD+ <=> D-Glucono-1,5-lactone 6-phosphate + NADH + H+ (R10907, EC 1.1.1.363). Catalysed by glucose-6-phosphate 1-dehydrogenase: zwf, XSP_003862.
(2) D-Glucono-1,5-lactone 6-phosphate <=> 6-Phospho-D-gluconate. D-Glucono-1,5-lactone 6-phosphate + H2O <=> 6-Phospho-D-gluconate (R02035, EC 3.1.1.31). Catalysed by 6-phosphogluconolactonase: pgl (XSP_002257).
(3) 6-Phospho-D-gluconate <=> D-Ribulose 5-phosphate. 6-Phospho-D-gluconate + NADP+ <=> D-Ribulose 5-phosphate + CO2 + NADPH + H+ (R01528, EC 1.1.1.44). Catalysed by 6-phosphogluconate dehydrogenase: gnd (XSP_000703). Alternatively: 6-Phospho-D-gluconate + NAD+ <=> D-Ribulose 5-phosphate + CO2 + NADH + H+ (R10221, EC 1.1.1.343). Catalysed by 6-phosphogluconate dehydrogenase: gnd.
(4) D-Ribulose 5-phosphate <=> D-Xylulose 5-phosphate (R01529, EC 5.1.3.1). Catalysed by ribulose-phosphate 3-epimerase: XSP_000459.
(5) From the product of step 3: D-Ribulose 5-phosphate <=> D-Ribose 5-phosphate. D-Ribose 5-phosphate <=> D-Ribulose 5-phosphate (R01056, EC 5.3.1.6). Catalysed by ribose 5-phosphate isomerase A: rpiA (XSP_003249); ribose 5-phosphate isomerase B: XSP_000171.
(6) D-Ribose 5-phosphate + D-Xylulose 5-phosphate <=> Sedoheptulose 7-phosphate + D-Glyceraldehyde 3-phosphate. Sedoheptulose 7-phosphate + D-Glyceraldehyde 3-phosphate <=> D-Ribose 5-phosphate + D-Xylulose 5-phosphate (R01641, EC 2.2.1.1). Catalysed by transketolase: tkt (XSP_003201).
(7) Sedoheptulose 7-phosphate + D-Glyceraldehyde 3-phosphate <=> D-Erythrose 4-phosphate + D-Fructose 6-phosphate (R08575, EC 2.2.1.2). Catalysed by transaldolase: tal (XSP_000889).
(8) D-Erythrose 4-phosphate + D-Xylulose 5-phosphate <=> D-Fructose 6-phosphate + D-Glyceraldehyde 3-phosphate. D-Fructose 6-phosphate + D-Glyceraldehyde 3-phosphate <=> D-Erythrose 4-phosphate + D-Xylulose 5-phosphate (R01067, EC 2.2.1.1). Catalysed by transketolase: tkt.
(9) D-Fructose 6-phosphate <=> alpha-D-Glucose 6-phosphate. alpha-D-Glucose 6-phosphate <=> D-Fructose 6-phosphate (R13199, EC 5.3.1.9). Catalysed by glucose-6-phosphate isomerase: pgi (XSP_001888).
(10) alpha-D-Glucose 6-phosphate <=> beta-D-Glucose 6-phosphate (R02739, EC 5.1.3.15, 5.3.1.9). Catalysed by glucose-6-phosphate 1-epimerase: XSP_004030; glucose-6-phosphate isomerase: pgi.

Methylcitrate cycle (module M00982, complete in this genome)
(1) Oxaloacetate + Propanoyl-CoA <=> 2-Methylcitrate. 2-Methylcitrate + CoA <=> Propanoyl-CoA + Oxaloacetate + H2O (R00931, EC 2.3.3.5). Catalysed by 2-methylcitrate synthase: prpC (XSP_001149).
(2) 2-Methylcitrate <=> 2-Methyl-trans-aconitate. 2-Methylcitrate <=> 2-Methyl-trans-aconitate + H2O (R11263, EC 4.2.1.117). Catalysed by 2-methylcitrate dehydratase (2-methyl-trans-aconitate forming): acnD (XSP_001151).
(3) 2-Methyl-trans-aconitate <=> (Z)-But-2-ene-1,2,3-tricarboxylate (R11264, EC 5.3.3.-). Catalysed by 2-methylaconitate isomerase: prpF (XSP_001154).
(4) (Z)-But-2-ene-1,2,3-tricarboxylate <=> (2S,3R)-3-Hydroxybutane-1,2,3-tricarboxylate. (2S,3R)-3-Hydroxybutane-1,2,3-tricarboxylate <=> (Z)-But-2-ene-1,2,3-tricarboxylate + H2O (R04425, EC 4.2.1.99). Catalysed by aconitate hydratase 2 / 2-methylisocitrate dehydratase: acnB (XSP_001981); aconitate hydratase A / 2-methylisocitrate dehydratase: acnA (XSP_001978).
(5) (2S,3R)-3-Hydroxybutane-1,2,3-tricarboxylate <=> Succinate. (2S,3R)-3-Hydroxybutane-1,2,3-tricarboxylate <=> Pyruvate + Succinate (R00409, EC 4.1.3.30). Catalysed by isocitrate/methylisocitrate lyase: aceA (XSP_000259); methylisocitrate lyase: prpB (XSP_001148).
(6) Succinate <=> Fumarate. Quinone + Succinate <=> Hydroquinone + Fumarate (R02164, EC 1.3.5.1). Catalysed by succinate dehydrogenase flavoprotein subunit: XSP_002249; succinate dehydrogenase iron-sulfur subunit: XSP_002247; succinate dehydrogenase cytochrome b subunit: sdhC (XSP_002251); succinate dehydrogenase membrane anchor subunit: sdhD (XSP_002250).
(7) Fumarate <=> (S)-Malate. (S)-Malate <=> Fumarate + H2O (R01082, EC 4.2.1.2). Catalysed by fumarate hydratase, class I: XSP_001496; fumarate hydratase, class II: XSP_001608.
(8) (S)-Malate <=> Oxaloacetate. (S)-Malate + NAD+ <=> Oxaloacetate + NADH + H+ (R00342, EC 1.1.1.37). Catalysed by malate dehydrogenase: XSP_000989.

Entner-Doudoroff pathway, glucose-6P => glyceraldehyde-3P + pyruvate (module M00008, complete in this genome)
(1) beta-D-Glucose 6-phosphate <=> D-Glucono-1,5-lactone 6-phosphate. Reaction R02736 (zwf, XSP_003862), as in step 1 of module M00004.
(2) D-Glucono-1,5-lactone 6-phosphate <=> 6-Phospho-D-gluconate. Reaction R02035 (pgl), as in step 2 of module M00004.
(3) 6-Phospho-D-gluconate <=> 2-Dehydro-3-deoxy-6-phospho-D-gluconate. 6-Phospho-D-gluconate <=> 2-Dehydro-3-deoxy-6-phospho-D-gluconate + H2O (R02036, EC 4.2.1.12). Catalysed by phosphogluconate dehydratase: XSP_002258.
(4) 2-Dehydro-3-deoxy-6-phospho-D-gluconate <=> D-Glyceraldehyde 3-phosphate + Pyruvate (R05605, EC 4.1.2.14). Catalysed by 2-dehydro-3-deoxyphosphogluconate aldolase / (4S)-4-hydroxy-2-oxoglutarate aldolase: XSP_002259.

Assimilatory sulfate reduction, sulfate => H2S (module M00176, complete in this genome)
(1) Sulfate <=> Adenylyl sulfate. ATP + Sulfate <=> Diphosphate + Adenylyl sulfate (R00529, EC 2.7.7.4). Catalysed by bifunctional enzyme CysN/CysC: cysN (XSP_003159); sulfate adenylyltransferase subunit 2: cysD (XSP_003160).
(2) Adenylyl sulfate <=> 3'-Phosphoadenylyl sulfate. ATP + Adenylyl sulfate <=> ADP + 3'-Phosphoadenylyl sulfate (R00509, EC 2.7.1.25). Catalysed by bifunctional enzyme CysN/CysC: cysN.
(3) 3'-Phosphoadenylyl sulfate <=> Sulfite. Reaction R02021.
(4) Sulfite <=> Hydrogen sulfide. Hydrogen sulfide + 3 NADP+ + 3 H2O <=> Sulfite + 3 NADPH + 3 H+ (R00858, EC 1.8.1.2). Catalysed by sulfite reductase (NADPH) hemoprotein beta-component: cysI (XSP_003162).

Assimilatory nitrate reduction, nitrate => ammonia (module M00531, complete in this genome)
(1) Nitrate <=> Nitrite. Reaction R00791 or R00794 or R00796 or R00798.
(2) Nitrite <=> Ammonia. Ammonia + 3 NAD+ + 2 H2O <=> Nitrite + 3 NADH + 3 H+ (R00787, EC 1.7.1.4). Catalysed by nitrite reductase [NAD(P)H] small subunit: nirD (XSP_002129); nitrite reductase [NAD(P)H] large subunit: XSP_002128. Alternatively: Ammonia + 3 NADP+ + 2 H2O <=> Nitrite + 3 NADPH + 3 H+ (R00789, EC 1.7.1.4). Catalysed by nitrite reductase [NAD(P)H] small subunit: nirD; nitrite reductase [NAD(P)H] large subunit: XSP_002128.

Reductive pentose phosphate cycle (Calvin cycle) (module M00165, partly present)
(1) CO2 + D-Ribulose 1,5-bisphosphate <=> 3-Phospho-D-glycerate. Reaction R00024.
(2) 3-Phospho-D-glycerate <=> 3-Phospho-D-glyceroyl phosphate. Reaction R01512.
(3) 3-Phospho-D-glyceroyl phosphate <=> D-Glyceraldehyde 3-phosphate. D-Glyceraldehyde 3-phosphate + Orthophosphate + NAD+ <=> 3-Phospho-D-glyceroyl phosphate + NADH + H+ (R01061, EC 1.2.1.12). Catalysed by glyceraldehyde 3-phosphate dehydrogenase (phosphorylating): gap (XSP_003180).
(4) D-Glyceraldehyde 3-phosphate <=> Glycerone phosphate (R01015, EC 5.3.1.1). Catalysed by triosephosphate isomerase (TIM): XSP_002641.
(5) D-Glyceraldehyde 3-phosphate + Glycerone phosphate <=> D-Fructose 1,6-bisphosphate. D-Fructose 1,6-bisphosphate <=> Glycerone phosphate + D-Glyceraldehyde 3-phosphate (R01068, EC 4.1.2.13). Catalysed by fructose-bisphosphate aldolase, class I: XSP_003173.
(6) D-Fructose 1,6-bisphosphate <=> D-Fructose 6-phosphate. D-Fructose 1,6-bisphosphate + H2O <=> D-Fructose 6-phosphate + Orthophosphate (R00762, EC 3.1.3.11). Catalysed by fructose-1,6-bisphosphatase I: XSP_000103.
(7) D-Fructose 6-phosphate + D-Glyceraldehyde 3-phosphate <=> D-Erythrose 4-phosphate + D-Xylulose 5-phosphate. Reaction R01067 (tkt), as in step 8 of module M00004.
(8) D-Erythrose 4-phosphate + Glycerone phosphate <=> Sedoheptulose 1,7-bisphosphate. Sedoheptulose 1,7-bisphosphate <=> Glycerone phosphate + D-Erythrose 4-phosphate (R01829, EC 4.1.2.13). Catalysed by fructose-bisphosphate aldolase, class I: XSP_003173.
(9) From the product of step 7: D-Erythrose 4-phosphate + D-Fructose 6-phosphate <=> Sedoheptulose 7-phosphate + D-Glyceraldehyde 3-phosphate. Reaction R08575 (tal), as in step 7 of module M00004.
(10) From the product of step 8: Sedoheptulose 1,7-bisphosphate <=> Sedoheptulose 7-phosphate. Reaction R01845.
(11) Sedoheptulose 7-phosphate + D-Glyceraldehyde 3-phosphate <=> D-Ribose 5-phosphate + D-Xylulose 5-phosphate. Reaction R01641 (tkt), as in step 6 of module M00004.
(12) D-Ribose 5-phosphate <=> D-Ribulose 5-phosphate. Reaction R01056 (rpiA, XSP_000171), as in step 5 of module M00004.
(13) From the product of step 11: D-Xylulose 5-phosphate <=> D-Ribulose 5-phosphate. Reaction R01529 (XSP_000459), as in step 4 of module M00004.
(14) D-Ribulose 5-phosphate <=> D-Ribulose 1,5-bisphosphate. Reaction R01523.

Reductive citrate cycle (Arnon-Buchanan cycle) (module M00173, partly present)
(1) Acetyl-CoA <=> Pyruvate. Reaction R01196 or R10866.
(2) Pyruvate <=> Phosphoenolpyruvate. ATP + Pyruvate + H2O <=> AMP + Phosphoenolpyruvate + Orthophosphate (R00199, EC 2.7.9.2). Catalysed by pyruvate, water dikinase: ppsA (XSP_002291).
(3) Phosphoenolpyruvate <=> Oxaloacetate. Orthophosphate + Oxaloacetate <=> H2O + Phosphoenolpyruvate + CO2 (R00345, EC 4.1.1.31). Catalysed by phosphoenolpyruvate carboxylase: ppc (XSP_000814).
(4) Oxaloacetate <=> (S)-Malate. Reaction R00342 (XSP_000989), as in step 8 of module M00982.
(5) (S)-Malate <=> Fumarate. Reaction R01082 (XSP_001496, XSP_001608), as in step 7 of module M00982.
(6) Fumarate <=> Succinate. Reaction R02164 (XSP_002249, XSP_002247, sdhC, sdhD), as in step 6 of module M00982.
(7) Succinate <=> Succinyl-CoA. ATP + Succinate + CoA <=> ADP + Orthophosphate + Succinyl-CoA (R00405, EC 6.2.1.5). Catalysed by succinyl-CoA synthetase alpha subunit: sucD (XSP_003114); succinyl-CoA synthetase beta subunit: sucC (XSP_003115).
(8) Succinyl-CoA <=> 2-Oxoglutarate. Reaction R01197.
(9) 2-Oxoglutarate <=> Isocitrate. Isocitrate + NADP+ <=> 2-Oxoglutarate + CO2 + NADPH + H+ (R00267, EC 1.1.1.42). Catalysed by isocitrate dehydrogenase: XSP_003644.
(10) Isocitrate <=> cis-Aconitate. Isocitrate <=> cis-Aconitate + H2O (R01900, EC 4.2.1.3). Catalysed by aconitate hydratase: acnA; aconitate hydratase 2 / 2-methylisocitrate dehydratase: acnB.
(11) cis-Aconitate <=> Citrate. Citrate <=> cis-Aconitate + H2O (R01325, EC 4.2.1.3). Catalysed by aconitate hydratase: acnA; aconitate hydratase 2 / 2-methylisocitrate dehydratase: acnB.
(12) Citrate <=> (3S)-Citryl-CoA. Reaction R01322.
(13) (3S)-Citryl-CoA <=> Oxaloacetate + Acetyl-CoA. Reaction R00354.

Galacturonate degradation, bacteria, galacturonate => pyruvate + glyceraldehyde-3P (module M00631, partly present)
(1) D-Galacturonate <=> D-Tagaturonate (R01983, EC 5.3.1.12). Catalysed by glucuronate isomerase: uxaC (XSP_003990).
(2) D-Tagaturonate <=> D-Altronate. Reaction R02555.
(3) D-Altronate <=> 2-Dehydro-3-deoxy-D-gluconate. Reaction R01540.
(4) 2-Dehydro-3-deoxy-D-gluconate <=> 2-Dehydro-3-deoxy-6-phospho-D-gluconate. ATP + 2-Dehydro-3-deoxy-D-gluconate <=> ADP + 2-Dehydro-3-deoxy-6-phospho-D-gluconate (R01541, EC 2.7.1.45). Catalysed by 2-dehydro-3-deoxygluconokinase: XSP_000124.
(5) 2-Dehydro-3-deoxy-6-phospho-D-gluconate <=> Pyruvate + D-Glyceraldehyde 3-phosphate. Reaction R05605 (XSP_002259), as in step 4 of module M00008.

Further reactions
  Acetyl-CoA <=> Malonyl-CoA. ATP + Acetyl-CoA + HCO3- <=> ADP + Orthophosphate + Malonyl-CoA (R00742, EC 6.4.1.2). Catalysed by acetyl-CoA carboxylase, biotin carboxylase subunit: accC (XSP_000524); acetyl-CoA carboxylase carboxyl transferase subunit alpha: XSP_001438; acetyl-CoA carboxylase carboxyl transferase subunit beta: XSP_002649; acetyl-CoA carboxylase biotin carboxyl carrier protein: XSP_000526.
  3-Hydroxypropionyl-CoA <=> Propenoyl-CoA. 3-Hydroxypropionyl-CoA <=> Propenoyl-CoA + H2O (R03045, EC 4.2.1.17). Catalysed by 3-hydroxyacyl-CoA dehydrogenase / enoyl-CoA hydratase / 3-hydroxybutyryl-CoA epimerase: XSP_001349.
  Crotonoyl-CoA <=> (S)-3-Hydroxybutanoyl-CoA. (S)-3-Hydroxybutanoyl-CoA <=> Crotonoyl-CoA + H2O (R03026, EC 4.2.1.17). Catalysed by 3-hydroxyacyl-CoA dehydrogenase / enoyl-CoA hydratase / 3-hydroxybutyryl-CoA epimerase: XSP_001349.
  (S)-3-Hydroxybutanoyl-CoA <=> Acetoacetyl-CoA. (S)-3-Hydroxybutanoyl-CoA + NAD+ <=> Acetoacetyl-CoA + NADH + H+ (R01975, EC 1.1.1.35). Catalysed by 3-hydroxyacyl-CoA dehydrogenase / enoyl-CoA hydratase / 3-hydroxybutyryl-CoA epimerase: XSP_001349; 3-hydroxyacyl-CoA dehydrogenase: XSP_002105.
  Acetoacetyl-CoA <=> Acetyl-CoA. 2 Acetyl-CoA <=> CoA + Acetoacetyl-CoA (R00238, EC 2.3.1.16, 2.3.1.9). Catalysed by acetyl-CoA C-acetyltransferase: XSP_000214, XSP_001380; acetyl-CoA acyltransferase: XSP_002104.
  2-Hydroxy-2,4-pentadienoate <=> 4-Hydroxy-2-oxopentanoate. 2-Hydroxy-2,4-pentadienoate + H2O <=> 4-Hydroxy-2-oxopentanoate (R02601, EC 4.2.1.80). Catalysed by 2-keto-4-pentenoate hydratase: XSP_000163.
  Acetoacetyl-CoA <=> (R)-3-Hydroxybutanoyl-CoA. (R)-3-Hydroxybutanoyl-CoA + NADP+ <=> Acetoacetyl-CoA + NADPH + H+ (R01977, EC 1.1.1.36). Catalysed by acetoacetyl-CoA reductase: XSP_002413, phbB (XSP_003322).
  Oxaloacetate + Acetyl-CoA <=> Citrate. Citrate + CoA <=> Acetyl-CoA + H2O + Oxaloacetate (R00351, EC 2.3.3.1, 2.3.3.5). Catalysed by citrate synthase: XSP_003217; 2-methylcitrate synthase: prpC.
  Isocitrate <=> Oxalosuccinate. Isocitrate + NADP+ <=> Oxalosuccinate + NADPH + H+ (R01899, EC 1.1.1.42). Catalysed by isocitrate dehydrogenase: XSP_003644.
  Oxalosuccinate <=> 2-Oxoglutarate. Oxalosuccinate <=> 2-Oxoglutarate + CO2 (R00268, EC 1.1.1.42). Catalysed by isocitrate dehydrogenase: XSP_003644.
  2-Oxoglutarate <=> L-Glutamate. L-Glutamate + NADP+ + H2O <=> 2-Oxoglutarate + Ammonia + NADPH + H+ (R00248, EC 1.4.1.13). Catalysed by glutamate synthase (NADPH) large chain: gltB (XSP_000033).
  5-Oxopentanoate <=> Glutarate. 5-Oxopentanoate + NAD+ + H2O <=> Glutarate + NADH + H+ (R02401, EC 1.2.1.20). Catalysed by succinate-semialdehyde dehydrogenase / glutarate-semialdehyde dehydrogenase: XSP_002452.
  Glutaryl-CoA <=> Crotonoyl-CoA. Glutaryl-CoA + Electron-transferring flavoprotein <=> Crotonoyl-CoA + Reduced electron-transferring flavoprotein + CO2 (R02488, EC 1.3.8.6). Catalysed by glutaryl-CoA dehydrogenase: XSP_001509.
  Glycine <=> L-Serine. 5,10-Methylenetetrahydrofolate + Glycine + H2O <=> Tetrahydrofolate + L-Serine (R00945, EC 2.1.2.1). Catalysed by glycine hydroxymethyltransferase: XSP_003356.
  Hydroxypyruvate <=> D-Glycerate. D-Glycerate + NAD+ <=> Hydroxypyruvate + NADH + H+ (R01388, EC 1.1.1.81). Catalysed by glyoxylate/hydroxypyruvate/2-ketogluconate reductase: XSP_002659.
  D-Glycerate <=> 2-Phospho-D-glycerate. D-Glycerate + ATP <=> 2-Phospho-D-glycerate + ADP (R08572, EC 2.7.1.165). Catalysed by glycerate 2-kinase: XSP_004099.
  2-Phospho-D-glycerate <=> Phosphoenolpyruvate. 2-Phospho-D-glycerate <=> Phosphoenolpyruvate + H2O (R00658, EC 4.2.1.11). Catalysed by enolase 1/2/3: eno (XSP_001818).
  trans-Cinnamate <=> cis-3-(3-Carboxyethenyl)-3,5-cyclohexadiene-1,2-diol. trans-Cinnamate + Oxygen + NADH + H+ <=> cis-3-(3-Carboxyethenyl)-3,5-cyclohexadiene-1,2-diol + NAD+ (R06783, EC 1.14.12.19). Catalysed by 3-phenylpropionate/trans-cinnamate dioxygenase ferredoxin component: XSP_002860.
  p-Tolualdehyde <=> Toluate. p-Tolualdehyde + NADP+ + H2O <=> Toluate + NADPH + H+ (R05289, EC 1.2.1.28). Catalysed by benzaldehyde dehydrogenase (NAD): XSP_000363.
  2-Methylbenzaldehyde <=> o-Toluate. 2-Methylbenzaldehyde + NADP+ + H2O <=> o-Toluate + NADPH + H+ (R05663, EC 1.2.1.28). Catalysed by benzaldehyde dehydrogenase (NAD): XSP_000363.
  3-Methylbenzaldehyde <=> m-Methylbenzoate. 3-Methylbenzaldehyde + NADP+ + H2O <=> m-Methylbenzoate + NADPH + H+ (R05664, EC 1.2.1.28). Catalysed by benzaldehyde dehydrogenase (NAD): XSP_000363.
  5-Carboxy-2-pentenoyl-CoA <=> (3S)-3-Hydroxyadipyl-CoA. 5-Carboxy-2-pentenoyl-CoA + H2O <=> (3S)-3-Hydroxyadipyl-CoA (R06942, EC 4.2.1.17). Catalysed by 3-hydroxyacyl-CoA dehydrogenase / enoyl-CoA hydratase / 3-hydroxybutyryl-CoA epimerase: XSP_001349.
  (3S)-3-Hydroxyadipyl-CoA <=> 3-Oxoadipyl-CoA. (3S)-3-Hydroxyadipyl-CoA + NAD+ <=> 3-Oxoadipyl-CoA + NADH + H+ (R06941, EC 1.1.1.35). Catalysed by 3-hydroxyacyl-CoA dehydrogenase / enoyl-CoA hydratase / 3-hydroxybutyryl-CoA epimerase: XSP_001349.
  3-Oxoadipyl-CoA <=> Succinyl-CoA. Succinyl-CoA + Acetyl-CoA <=> CoA + 3-Oxoadipyl-CoA (R00829, EC 2.3.1.16, 2.3.1.174). Catalysed by acetyl-CoA acyltransferase: XSP_002104; 3-oxoadipyl-CoA thiolase: pcaF (XSP_000376).
  Acetate <=> Acetyl-CoA. ATP + Acetate + CoA <=> AMP + Diphosphate + Acetyl-CoA (R00235, EC 6.2.1.1). Catalysed by acetyl-CoA synthetase: acs (XSP_003927).
  10-Formyltetrahydrofolate <=> 5,10-Methenyltetrahydrofolate. 5,10-Methenyltetrahydrofolate + H2O <=> 10-Formyltetrahydrofolate + H+ (R01655, EC 3.5.4.9). Catalysed by methylenetetrahydrofolate dehydrogenase (NADP+) / methenyltetrahydrofolate cyclohydrolase: folD (XSP_002302).
  5,10-Methenyltetrahydrofolate <=> 5,10-Methylenetetrahydrofolate. 5,10-Methylenetetrahydrofolate + NADP+ <=> 5,10-Methenyltetrahydrofolate + NADPH (R01220, EC 1.5.1.5). Catalysed by methylenetetrahydrofolate dehydrogenase (NADP+) / methenyltetrahydrofolate cyclohydrolase: folD.
  (2R)-3-Sulfolactate <=> 3-Sulfopyruvate. (2R)-3-Sulfolactate + NAD+ <=> 3-Sulfopyruvate + NADH + H+ (R07136, EC 1.1.1.37). Catalysed by malate dehydrogenase: XSP_000989.
  D-Galactonate <=> 2-Dehydro-3-deoxy-D-galactonate. D-Galactonate <=> 2-Dehydro-3-deoxy-D-galactonate + H2O (R03033, EC 4.2.1.6). Catalysed by galactonate dehydratase: dgoD (XSP_001864).
  L-Aspartate <=> 4-Phospho-L-aspartate. ATP + L-Aspartate <=> ADP + 4-Phospho-L-aspartate (R00480, EC 2.7.2.4). Catalysed by bifunctional aspartokinase / homoserine dehydrogenase 1: thrA (XSP_001922); bifunctional diaminopimelate decarboxylase / aspartate kinase: XSP_002831.
  4-Phospho-L-aspartate <=> L-Aspartate 4-semialdehyde. L-Aspartate 4-semialdehyde + Orthophosphate + NADP+ <=> 4-Phospho-L-aspartate + NADPH + H+ (R02291, EC 1.2.1.11). Catalysed by aspartate-semialdehyde dehydrogenase: XSP_002658.
  3-Oxopropanoate <=> Acetyl-CoA. 3-Oxopropanoate + CoA + NAD+ <=> Acetyl-CoA + CO2 + NADH + H+ (R00705, EC 1.2.1.18, 1.2.1.27). Catalysed by malonate-semialdehyde dehydrogenase (acetylating) / methylmalonate-semialdehyde dehydrogenase: XSP_001342.
  3-Oxopropanoate <=> Acetyl-CoA. 3-Oxopropanoate + CoA + NADP+ <=> Acetyl-CoA + CO2 + NADPH + H+ (R00706, EC 1.2.1.18). Catalysed by malonate-semialdehyde dehydrogenase (acetylating) / methylmalonate-semialdehyde dehydrogenase: XSP_001342.
  D-Fructose 6-phosphate <=> D-Fructose 1,6-bisphosphate. ATP + D-Fructose 6-phosphate <=> ADP + D-Fructose 1,6-bisphosphate (R00756, EC 2.7.1.11). Catalysed by ATP-dependent phosphofructokinase / diphosphate-dependent phosphofructokinase: XSP_003276.
  (S)-Malate <=> Pyruvate + CO2. (S)-Malate + NADP+ <=> Pyruvate + CO2 + NADPH + H+ (R00216, EC 1.1.1.40). Catalysed by malate dehydrogenase (oxaloacetate-decarboxylating)(NADP+): XSP_003309.
  2-Oxo-2,3-dihydrofuran-5-acetate <=> 3-Oxoadipate. 2-Oxo-2,3-dihydrofuran-5-acetate + H2O <=> 3-Oxoadipate (R02991, EC 3.1.1.24). Catalysed by 3-oxoadipate enol-lactonase: pcaD (XSP_000380).
  Benzaldehyde <=> Benzoate. Benzaldehyde + NAD+ + H2O <=> Benzoate + NADH + H+ (R01419, EC 1.2.1.28). Catalysed by benzaldehyde dehydrogenase (NAD): XSP_000363.
  Methanol <=> Formaldehyde. Methanol + 2 Ferricytochrome cL <=> Formaldehyde + 2 Ferrocytochrome cL + 2 H+ (R01146, EC 1.1.2.10). Catalysed by lanthanide-dependent methanol dehydrogenase: XSP_000670.
  Acetaldehyde <=> Acetate. Acetaldehyde + NAD+ + H2O <=> Acetate + NADH + H+ (R00710, EC 1.2.1.3). Catalysed by aldehyde dehydrogenase (NAD+): XSP_000868.
  Acetaldehyde <=> Acetate. Acetaldehyde + NADP+ + H2O <=> Acetate + NADPH + H+ (R00711, EC 1.2.1.-). Catalysed by aldehyde dehydrogenase: XSP_000111.
  Glycolate <=> Glyoxylate. Glycolate + NADP+ <=> Glyoxylate + NADPH + H+ (R00465, EC 1.1.1.79). Catalysed by glyoxylate/hydroxypyruvate/2-ketogluconate reductase: XSP_002659.
  Succinate <=> Succinyl-CoA. Succinyl-CoA + Acetate <=> Acetyl-CoA + Succinate (R10343, EC 2.8.3.18). Catalysed by succinyl-CoA:acetate CoA-transferase: XSP_000536.
  Fumarate + Acetoacetate <=> 4-Fumarylacetoacetate. Acetoacetate + Fumarate <=> 4-Fumarylacetoacetate + H2O (R01364, EC 3.7.1.2). Catalysed by fumarylacetoacetate (FAA) hydrolase: XSP_003437.
  (S)-Malate <=> Glyoxylate. (S)-Malate + CoA <=> Acetyl-CoA + H2O + Glyoxylate (R00472, EC 2.3.3.9). Catalysed by malate synthase: XSP_000258.
  Pyruvate <=> Phosphoenolpyruvate. ATP + Pyruvate <=> ADP + Phosphoenolpyruvate (R00200, EC 2.7.1.40). Catalysed by pyruvate kinase: pyk (XSP_003174).
  Pyruvate <=> Acetyl-CoA. Pyruvate + CoA + NAD+ <=> Acetyl-CoA + CO2 + NADH + H+ (R00209, EC 1.2.1.104). Catalysed by pyruvate dehydrogenase E1 component: aceE (XSP_000570); dihydrolipoyl dehydrogenase: lpdA (XSP_001601), lpdA (XSP_003484); pyruvate dehydrogenase E2 component (dihydrolipoyllysine-residue acetyltransferase): XSP_003486.
  Succinate semialdehyde <=> Succinate. Succinate semialdehyde + NAD+ + H2O <=> Succinate + NADH + H+ (R00713, EC 1.2.1.16). Catalysed by succinate-semialdehyde dehydrogenase / glutarate-semialdehyde dehydrogenase: XSP_002452.
  Succinate semialdehyde <=> Succinate. Succinate semialdehyde + NADP+ + H2O <=> Succinate + NADPH + H+ (R00714, EC 1.2.1.16, 1.2.1.79). Catalysed by succinate-semialdehyde dehydrogenase / glutarate-semialdehyde dehydrogenase: XSP_002452.
  L-Glutamate <=> L-Glutamine. 2 L-Glutamate + NADP+ <=> L-Glutamine + 2-Oxoglutarate + NADPH + H+ (R00114, EC 1.4.1.13). Catalysed by glutamate synthase (NADPH) large chain: gltB.
  L-Glutamate <=> 2-Oxoglutarate. L-Glutamate + NAD+ + H2O <=> 2-Oxoglutarate + Ammonia + NADH + H+ (R00243, EC 1.4.1.2). Catalysed by glutamate dehydrogenase: XSP_002482.
  2-Oxoglutarate <=> Succinyl-CoA. 2-Oxoglutarate + CoA + NAD+ <=> Succinyl-CoA + CO2 + NADH + H+ (R08549, EC 1.2.1.105). Catalysed by 2-oxoglutarate dehydrogenase E1 component: XSP_001603; dihydrolipoyl dehydrogenase: lpdA; 2-oxoglutarate dehydrogenase E2 component (dihydrolipoamide succinyltransferase): sucB (XSP_001602).
  L-Glutamate <=> L-Glutamyl-tRNA(Glu). tRNA(Glu) + L-Glutamate + ATP <=> L-Glutamyl-tRNA(Glu) + Diphosphate + AMP (R05578, EC 6.1.1.17). Catalysed by glutamyl-tRNA synthetase: gltX (XSP_002782).
